# Fatty acid biosynthesis - Alteromonas mediterranea U7
KEGG pathway amae00061
Organism: Alteromonas mediterranea U7 (Prokaryotes > Bacteria > other Gammaproteobacteria > Alteromonas)
The steps and any description are KEGG's general ones. This genome's genes are matched to them by orthology.
Class: Metabolism > Lipid metabolism

Fatty acid biosynthesis, elongation (module M00083, complete in this genome)
1. Acetyl-[acyl-carrier protein] + Malonyl-[acyl-carrier protein] => Acetoacetyl-[acp]. Acetyl-[acyl-carrier protein] + Malonyl-[acyl-carrier protein] <=> Acetoacetyl-[acp] + CO2 + Acyl-carrier protein (R04355, EC 2.3.1.179, 2.3.1.41). Catalysed by 3-oxoacyl-[acyl-carrier-protein] synthase I: I876_12345; 3-oxoacyl-[acyl-carrier-protein] synthase II: I876_08290.
2. Acetoacetyl-[acp] <=> (3R)-3-Hydroxybutanoyl-[acyl-carrier protein]. (3R)-3-Hydroxybutanoyl-[acyl-carrier protein] + NADP+ <=> Acetoacetyl-[acp] + NADPH + H+ (R04533, EC 1.1.1.100). Catalysed by 3-oxoacyl-[acyl-carrier protein] reductase: I876_08280.
3. (3R)-3-Hydroxybutanoyl-[acyl-carrier protein] <=> But-2-enoyl-[acyl-carrier protein]. (3R)-3-Hydroxybutanoyl-[acyl-carrier protein] <=> But-2-enoyl-[acyl-carrier protein] + H2O (R04428, EC 4.2.1.59). Catalysed by 3-hydroxyacyl-[acyl-carrier protein] dehydratase / trans-2-decenoyl-[acyl-carrier protein] isomerase: I876_10240; 3-hydroxyacyl-[acyl-carrier-protein] dehydratase: fabZ (I876_04855).
4. But-2-enoyl-[acyl-carrier protein] <=> Butyryl-[acp]. Butyryl-[acp] + NAD+ <=> But-2-enoyl-[acyl-carrier protein] + NADH + H+ (R04429, EC 1.3.1.9). Catalysed by enoyl-[acyl-carrier protein] reductase / trans-2-enoyl-CoA reductase (NAD+): I876_16720.
5. Butyryl-[acp] + Malonyl-[acyl-carrier protein] => 3-Oxohexanoyl-[acp]. Butyryl-[acp] + Malonyl-[acyl-carrier protein] <=> 3-Oxohexanoyl-[acp] + CO2 + Acyl-carrier protein (R04952, EC 2.3.1.179, 2.3.1.41). Catalysed by 3-oxoacyl-[acyl-carrier-protein] synthase I: I876_12345; 3-oxoacyl-[acyl-carrier-protein] synthase II: I876_08290.
6. 3-Oxohexanoyl-[acp] <=> (3R)-3-Hydroxyhexanoyl-[acyl-carrier protein]. (3R)-3-Hydroxyhexanoyl-[acyl-carrier protein] + NADP+ <=> 3-Oxohexanoyl-[acp] + NADPH + H+ (R04953, EC 1.1.1.100). Catalysed by 3-oxoacyl-[acyl-carrier protein] reductase: I876_08280.
7. (3R)-3-Hydroxyhexanoyl-[acyl-carrier protein] <=> trans-Hex-2-enoyl-[acp]. (3R)-3-Hydroxyhexanoyl-[acyl-carrier protein] <=> trans-Hex-2-enoyl-[acp] + H2O (R04954, EC 4.2.1.59). Catalysed by 3-hydroxyacyl-[acyl-carrier protein] dehydratase / trans-2-decenoyl-[acyl-carrier protein] isomerase: I876_10240; 3-hydroxyacyl-[acyl-carrier-protein] dehydratase: fabZ.
8. trans-Hex-2-enoyl-[acp] <=> Hexanoyl-[acp]. Hexanoyl-[acp] + NAD+ <=> trans-Hex-2-enoyl-[acp] + NADH + H+ (R04955, EC 1.3.1.9). Catalysed by enoyl-[acyl-carrier protein] reductase / trans-2-enoyl-CoA reductase (NAD+): I876_16720.
9. Hexanoyl-[acp] + Malonyl-[acyl-carrier protein] => 3-Oxooctanoyl-[acp]. Hexanoyl-[acp] + Malonyl-[acyl-carrier protein] <=> 3-Oxooctanoyl-[acp] + CO2 + Acyl-carrier protein (R04957, EC 2.3.1.179, 2.3.1.41). Catalysed by 3-oxoacyl-[acyl-carrier-protein] synthase I: I876_12345; 3-oxoacyl-[acyl-carrier-protein] synthase II: I876_08290.
10. 3-Oxooctanoyl-[acp] <=> (3R)-3-Hydroxyoctanoyl-[acyl-carrier protein]. (3R)-3-Hydroxyoctanoyl-[acyl-carrier protein] + NADP+ <=> 3-Oxooctanoyl-[acp] + NADPH + H+ (R04536, EC 1.1.1.100). Catalysed by 3-oxoacyl-[acyl-carrier protein] reductase: I876_08280.
11. (3R)-3-Hydroxyoctanoyl-[acyl-carrier protein] <=> trans-Oct-2-enoyl-[acp]. (3R)-3-Hydroxyoctanoyl-[acyl-carrier protein] <=> trans-Oct-2-enoyl-[acp] + H2O (R04537, EC 4.2.1.59). Catalysed by 3-hydroxyacyl-[acyl-carrier protein] dehydratase / trans-2-decenoyl-[acyl-carrier protein] isomerase: I876_10240; 3-hydroxyacyl-[acyl-carrier-protein] dehydratase: fabZ.
12. trans-Oct-2-enoyl-[acp] <=> Octanoyl-[acp]. Octanoyl-[acp] + NAD+ <=> trans-Oct-2-enoyl-[acp] + NADH + H+ (R04958, EC 1.3.1.9). Catalysed by enoyl-[acyl-carrier protein] reductase / trans-2-enoyl-CoA reductase (NAD+): I876_16720.
13. Octanoyl-[acp] + Malonyl-[acyl-carrier protein] => 3-Oxodecanoyl-[acp]. Octanoyl-[acp] + Malonyl-[acyl-carrier protein] <=> 3-Oxodecanoyl-[acp] + CO2 + Acyl-carrier protein (R04960, EC 2.3.1.179, 2.3.1.41). Catalysed by 3-oxoacyl-[acyl-carrier-protein] synthase I: I876_12345; 3-oxoacyl-[acyl-carrier-protein] synthase II: I876_08290.
14. 3-Oxodecanoyl-[acp] <=> (3R)-3-Hydroxydecanoyl-[acyl-carrier protein]. (3R)-3-Hydroxydecanoyl-[acyl-carrier protein] + NADP+ <=> 3-Oxodecanoyl-[acp] + NADPH (R04534, EC 1.1.1.100). Catalysed by 3-oxoacyl-[acyl-carrier protein] reductase: I876_08280.
15. (3R)-3-Hydroxydecanoyl-[acyl-carrier protein] <=> trans-Dec-2-enoyl-[acp]. (3R)-3-Hydroxydecanoyl-[acyl-carrier protein] <=> trans-Dec-2-enoyl-[acp] + H2O (R04535, EC 4.2.1.59). Catalysed by 3-hydroxyacyl-[acyl-carrier protein] dehydratase / trans-2-decenoyl-[acyl-carrier protein] isomerase: I876_10240; 3-hydroxyacyl-[acyl-carrier-protein] dehydratase: fabZ.
16. trans-Dec-2-enoyl-[acp] <=> Decanoyl-[acp]. Decanoyl-[acp] + NAD+ <=> trans-Dec-2-enoyl-[acp] + NADH + H+ (R04961, EC 1.3.1.9). Catalysed by enoyl-[acyl-carrier protein] reductase / trans-2-enoyl-CoA reductase (NAD+): I876_16720.
17. Decanoyl-[acp] + Malonyl-[acyl-carrier protein] => 3-Oxododecanoyl-[acp]. Decanoyl-[acp] + Malonyl-[acyl-carrier protein] <=> 3-Oxododecanoyl-[acp] + CO2 + Acyl-carrier protein (R04963, EC 2.3.1.179, 2.3.1.41). Catalysed by 3-oxoacyl-[acyl-carrier-protein] synthase I: I876_12345; 3-oxoacyl-[acyl-carrier-protein] synthase II: I876_08290.
18. 3-Oxododecanoyl-[acp] <=> (3R)-3-Hydroxydodecanoyl-[acyl-carrier protein]. (3R)-3-Hydroxydodecanoyl-[acyl-carrier protein] + NADP+ <=> 3-Oxododecanoyl-[acp] + NADPH + H+ (R04964, EC 1.1.1.100). Catalysed by 3-oxoacyl-[acyl-carrier protein] reductase: I876_08280.
19. (3R)-3-Hydroxydodecanoyl-[acyl-carrier protein] <=> trans-Dodec-2-enoyl-[acp]. (3R)-3-Hydroxydodecanoyl-[acyl-carrier protein] <=> trans-Dodec-2-enoyl-[acp] + H2O (R04965, EC 4.2.1.59). Catalysed by 3-hydroxyacyl-[acyl-carrier protein] dehydratase / trans-2-decenoyl-[acyl-carrier protein] isomerase: I876_10240; 3-hydroxyacyl-[acyl-carrier-protein] dehydratase: fabZ.
20. trans-Dodec-2-enoyl-[acp] <=> Dodecanoyl-[acyl-carrier protein]. Dodecanoyl-[acyl-carrier protein] + NAD+ <=> trans-Dodec-2-enoyl-[acp] + NADH + H+ (R04724, EC 1.3.1.9). Catalysed by enoyl-[acyl-carrier protein] reductase / trans-2-enoyl-CoA reductase (NAD+): I876_16720.
21. Dodecanoyl-[acyl-carrier protein] + Malonyl-[acyl-carrier protein] => 3-Oxotetradecanoyl-[acp]. Dodecanoyl-[acyl-carrier protein] + Malonyl-[acyl-carrier protein] <=> 3-Oxotetradecanoyl-[acp] + CO2 + Acyl-carrier protein (R04726, EC 2.3.1.179, 2.3.1.41). Catalysed by 3-oxoacyl-[acyl-carrier-protein] synthase I: I876_12345; 3-oxoacyl-[acyl-carrier-protein] synthase II: I876_08290.
22. 3-Oxotetradecanoyl-[acp] <=> (3R)-3-Hydroxytetradecanoyl-[acyl-carrier protein]. (3R)-3-Hydroxytetradecanoyl-[acyl-carrier protein] + NADP+ <=> 3-Oxotetradecanoyl-[acp] + NADPH + H+ (R04566, EC 1.1.1.100). Catalysed by 3-oxoacyl-[acyl-carrier protein] reductase: I876_08280.
23. (3R)-3-Hydroxytetradecanoyl-[acyl-carrier protein] <=> trans-Tetradec-2-enoyl-[acp]. (3R)-3-Hydroxytetradecanoyl-[acyl-carrier protein] <=> trans-Tetradec-2-enoyl-[acp] + H2O (R04568, EC 4.2.1.59). Catalysed by 3-hydroxyacyl-[acyl-carrier protein] dehydratase / trans-2-decenoyl-[acyl-carrier protein] isomerase: I876_10240; 3-hydroxyacyl-[acyl-carrier-protein] dehydratase: fabZ.
24. trans-Tetradec-2-enoyl-[acp] <=> Tetradecanoyl-[acp]. Tetradecanoyl-[acp] + NAD+ <=> trans-Tetradec-2-enoyl-[acp] + NADH + H+ (R04966, EC 1.3.1.9). Catalysed by enoyl-[acyl-carrier protein] reductase / trans-2-enoyl-CoA reductase (NAD+): I876_16720.
25. Tetradecanoyl-[acp] + Malonyl-[acyl-carrier protein] => 3-Oxohexadecanoyl-[acp]. Tetradecanoyl-[acp] + Malonyl-[acyl-carrier protein] <=> 3-Oxohexadecanoyl-[acp] + CO2 + Acyl-carrier protein (R04968, EC 2.3.1.179, 2.3.1.41). Catalysed by 3-oxoacyl-[acyl-carrier-protein] synthase I: I876_12345; 3-oxoacyl-[acyl-carrier-protein] synthase II: I876_08290.
26. 3-Oxohexadecanoyl-[acp] <=> (3R)-3-Hydroxypalmitoyl-[acyl-carrier protein]. (3R)-3-Hydroxypalmitoyl-[acyl-carrier protein] + NADP+ <=> 3-Oxohexadecanoyl-[acp] + NADPH + H+ (R04543, EC 1.1.1.100). Catalysed by 3-oxoacyl-[acyl-carrier protein] reductase: I876_08280.
27. (3R)-3-Hydroxypalmitoyl-[acyl-carrier protein] <=> trans-Hexadec-2-enoyl-[acp]. (3R)-3-Hydroxypalmitoyl-[acyl-carrier protein] <=> trans-Hexadec-2-enoyl-[acp] + H2O (R04544, EC 4.2.1.59). Catalysed by 3-hydroxyacyl-[acyl-carrier protein] dehydratase / trans-2-decenoyl-[acyl-carrier protein] isomerase: I876_10240; 3-hydroxyacyl-[acyl-carrier-protein] dehydratase: fabZ.
28. trans-Hexadec-2-enoyl-[acp] <=> Hexadecanoyl-[acp]. Hexadecanoyl-[acp] + NAD+ <=> trans-Hexadec-2-enoyl-[acp] + NADH + H+ (R04969, EC 1.3.1.9). Catalysed by enoyl-[acyl-carrier protein] reductase / trans-2-enoyl-CoA reductase (NAD+): I876_16720.

Fatty acid biosynthesis, initiation (module M00082, complete in this genome)
1. Acetyl-CoA <=> Malonyl-CoA. ATP + Acetyl-CoA + HCO3- <=> ADP + Orthophosphate + Malonyl-CoA (R00742, EC 6.4.1.2). Catalysed by acetyl-CoA carboxylase, biotin carboxylase subunit: I876_18715; acetyl-CoA carboxylase carboxyl transferase subunit alpha: I876_04880; acetyl-CoA carboxylase carboxyl transferase subunit beta: I876_12290; acetyl-CoA carboxylase biotin carboxyl carrier protein: I876_18710.
2. Malonyl-CoA => Malonyl-[acyl-carrier protein]. Malonyl-CoA + Acyl-carrier protein <=> CoA + Malonyl-[acyl-carrier protein] (R01626, EC 2.3.1.39). Catalysed by [acyl-carrier-protein] S-malonyltransferase: I876_08275.
3. From the substrate of step 1: Acetyl-CoA => Acetyl-[acyl-carrier protein]. Reaction R01624. No gene is listed for this step.
4. Acetyl-[acyl-carrier protein] + Malonyl-[acyl-carrier protein] => Acetoacetyl-[acp]. Reaction R04355 (I876_12345, I876_08290), as in step 1 of module M00083.
- Alternative to steps 3-4: Acetyl-CoA + Malonyl-[acyl-carrier protein] => Acetoacetyl-[acp]. Acetyl-CoA + Malonyl-[acyl-carrier protein] <=> Acetoacetyl-[acp] + CoA + CO2 (R10707, EC 2.3.1.180). Catalysed by 3-oxoacyl-[acyl-carrier-protein] synthase III: I876_08270.

Further reactions
- Hexadecanoic acid => Palmitoyl-CoA. ATP + Hexadecanoic acid + CoA <=> AMP + Palmitoyl-CoA + Diphosphate (R01280, EC 6.2.1.3). Catalysed by long-chain-fatty-acid---CoA ligase: I876_12350, I876_12590, I876_03715, I876_11640.
- Acyl-[acyl-carrier protein] + Malonyl-[acyl-carrier protein] => 3-Oxoacyl-[acyl-carrier protein]. Acyl-[acyl-carrier protein] + Malonyl-[acyl-carrier protein] <=> 3-Oxoacyl-[acyl-carrier protein] + CO2 + Acyl-carrier protein (R02768, EC 2.3.1.179, 2.3.1.41). Catalysed by 3-oxoacyl-[acyl-carrier-protein] synthase I: I876_12345; 3-oxoacyl-[acyl-carrier-protein] synthase II: I876_08290.
- 3-Oxoacyl-[acyl-carrier protein] <=> (3R)-3-Hydroxyacyl-[acyl-carrier protein]. (3R)-3-Hydroxyacyl-[acyl-carrier protein] + NADP+ <=> 3-Oxoacyl-[acyl-carrier protein] + NADPH + H+ (R02767, EC 1.1.1.100). Catalysed by 3-oxoacyl-[acyl-carrier protein] reductase: I876_08280.
- (3R)-3-Hydroxyacyl-[acyl-carrier protein] <=> trans-2,3-Dehydroacyl-[acyl-carrier protein]. (3R)-3-Hydroxyacyl-[acyl-carrier protein] <=> trans-2,3-Dehydroacyl-[acyl-carrier protein] + H2O (R10208, EC 4.2.1.59). Catalysed by 3-hydroxyacyl-[acyl-carrier protein] dehydratase / trans-2-decenoyl-[acyl-carrier protein] isomerase: I876_10240; 3-hydroxyacyl-[acyl-carrier-protein] dehydratase: fabZ.
- trans-2,3-Dehydroacyl-[acyl-carrier protein] <=> Acyl-[acyl-carrier protein]. Acyl-[acyl-carrier protein] + NAD+ <=> trans-2,3-Dehydroacyl-[acyl-carrier protein] + NADH + H+ (R01403, EC 1.3.1.9). Catalysed by enoyl-[acyl-carrier protein] reductase / trans-2-enoyl-CoA reductase (NAD+): I876_16720.
- Hexadecanoyl-[acp] + Malonyl-[acyl-carrier protein] => 3-Oxostearoyl-[acp]. Hexadecanoyl-[acp] + Malonyl-[acyl-carrier protein] <=> 3-Oxostearoyl-[acp] + Acyl-carrier protein + CO2 (R07762, EC 2.3.1.179, 2.3.1.41). Catalysed by 3-oxoacyl-[acyl-carrier-protein] synthase I: I876_12345; 3-oxoacyl-[acyl-carrier-protein] synthase II: I876_08290.
- 3-Oxostearoyl-[acp] <=> (3R)-3-Hydroxyoctadecanoyl-[acyl-carrier protein]. 3-Oxostearoyl-[acp] + NADPH + H+ <=> (3R)-3-Hydroxyoctadecanoyl-[acyl-carrier protein] + NADP+ (R07763, EC 1.1.1.100). Catalysed by 3-oxoacyl-[acyl-carrier protein] reductase: I876_08280.
- (3R)-3-Hydroxyoctadecanoyl-[acyl-carrier protein] <=> (2E)-Octadecenoyl-[acp]. (3R)-3-Hydroxyoctadecanoyl-[acyl-carrier protein] <=> (2E)-Octadecenoyl-[acp] + H2O (R07764, EC 2.3.1.-, 4.2.1.-). Catalysed by 3-hydroxyacyl-[acyl-carrier-protein] dehydratase: fabZ.
- trans-Dec-2-enoyl-[acp] <=> cis-Dec-3-enoyl-[acp] (R07639, EC 5.3.3.14). Catalysed by 3-hydroxyacyl-[acyl-carrier protein] dehydratase / trans-2-decenoyl-[acyl-carrier protein] isomerase: I876_10240.
- Long-chain fatty acid => Long-chain acyl-CoA. ATP + Long-chain fatty acid + CoA <=> AMP + Diphosphate + Long-chain acyl-CoA (R00390, EC 6.2.1.3). Catalysed by long-chain-fatty-acid---CoA ligase: I876_12350, I876_12590, I876_03715, I876_11640.

Other genes on the map
- acpP (I876_08285): acyl carrier protein [K02078]

Modules complete in this genome
- beta-Oxidation, acyl-CoA synthesis (M00086)
- Fatty acid biosynthesis, initiation (M00082)
- Fatty acid biosynthesis, elongation (M00083)
